PP2016-00593DR3_Data3Model_Photoautotrophy (Apolinario8/UC_projeto): Transport, Mitochondrial
Organism: an organism or community that the file does not name
29 reactions and 7 genes.
The model file names no subsystems; reactions are grouped by the subsystem or pathway that their identifiers have in BiGG, VMH, KEGG or MetaCyc, so a group may be only a fragment of its pathway.

- 2-Dehydropantoate [cytoplasm] <-> 2-Dehydropantoate [mitochondrion]. 2-Dehydropantoate transport, mitochondria, no gene assigned.
- 3-(4-Hydroxyphenyl)pyruvate [cytoplasm] + H+ [cytoplasm] <-> 3-(4-Hydroxyphenyl)pyruvate [mitochondrion] + H+ [mitochondrion]. 3-(4-hydroxyphenyl)pyruvate mitochondrial transport via proton symport, no gene assigned.
- (S)-3-Methyl-2-oxopentanoate [cytoplasm] <-> (S)-3-Methyl-2-oxopentanoate [mitochondrion]. 3-Methyl-2-oxopentanoate transport, diffusion, mitochondria, no gene assigned.
- 4-Aminobutanoate [cytoplasm] <-> 4-Aminobutanoate [mitochondrion]. 4-aminobutanoate transport via diffusion, mitochondria, no gene assigned.
- Acetoacetate [cytoplasm] <-> Acetoacetate [mitochondrion]. Acetoacetate transport via diffusion, mitochondria, no gene assigned.
- Acetate [cytoplasm] <-> Acetate [mitochondrion]. acetate transport, mitochondrial, no gene assigned.
- Adenosine [cytoplasm] <-> Adenosine [mitochondrion]. Equilibrative nucleoside transporter, mitochondrial, encoded by maker_Scaffold_995-augustus-gene-0.92.
- S-Adenosyl-L-homocysteine [cytoplasm] + S-Adenosyl-L-methionine [mitochondrion] <-> S-Adenosyl-L-homocysteine [mitochondrion] + S-Adenosyl-L-methionine [cytoplasm]. S-Adenosyl-L-methionine reversible transport, mitochondrial, encoded by maker_Scaffold_1611-augustus-gene-0.43.
- L-Asparagine [cytoplasm] + H+ [cytoplasm] <-> L-Asparagine [mitochondrion] + 2 H+ [mitochondrion]. Asparagine/H+ symporter, mitochondrial, encoded by genemark_Scaffold_637-abinit-gene-0.24.
- CO2 [cytoplasm] <-> CO2 [mitochondrion]. CO2 transport, mitochondrial, no gene assigned.
- L-Malate [cytoplasm] + Succinate [mitochondrion] <-> L-Malate [mitochondrion] + Succinate [cytoplasm]. dicarboxylate transport, mitochondrial, no gene assigned.
- Ethanol [cytoplasm] <-> Ethanol [mitochondrion]. ethanol transport to mitochondria (diffusion), no gene assigned.
- Butanoyl-CoA [cytoplasm] <-> Butanoyl-CoA [mitochondrion]. butanoyl-CoA transport (mitochondria), no gene assigned.
- trans,trans-Farnesyl diphosphate [cytoplasm] <-> trans,trans-Farnesyl diphosphate [mitochondrion]. farnesyl pyrophosphate transport, mitochondria, no gene assigned.
- L-Glutamine [cytoplasm] + H+ [cytoplasm] -> L-Glutamine [mitochondrion] + H+ [mitochondrion]. Vacuolar amino acid transporter (gln-L), mitochondrial, encoded by genemark_Scaffold_637-abinit-gene-0.24.
- Glycine [cytoplasm] + H+ [cytoplasm] <-> Glycine [mitochondrion] + H+ [mitochondrion]. Amino acid transporter (gly), mitochondrial, encoded by maker_Scaffold_97-snap-gene-0.144.
- Hydrogen peroxide [cytoplasm] <-> Hydrogen peroxide [mitochondrion]. hydrogen peroxide transport via diffusion, mitochondria, no gene assigned.
- H2O [cytoplasm] <-> H2O [mitochondrion]. H2O transport, mitochondrial, encoded by maker_Scaffold_899-augustus-gene-0.126.
- Hydroxymethylglutaryl-CoA [cytoplasm] <-> Hydroxymethylglutaryl-CoA [mitochondrion]. Hydroxymethylglutaryl-CoA reversible mitochondrial transport, no gene assigned.
- L-Methionine [cytoplasm] <-> L-Methionine [mitochondrion]. methionine transport, mitochondria, no gene assigned.
- H+ [cytoplasm] + 5,10-Methylenetetrahydrofolate [cytoplasm] <-> H+ [mitochondrion] + 5,10-Methylenetetrahydrofolate [mitochondrion]. 5,10-Methylenetetrahydrofolate uptake carrier, mitochondria, encoded by maker_Scaffold_300-augustus-gene-0.50.
- H+ [cytoplasm] + Ammonium [cytoplasm] <-> H+ [mitochondrion] + Ammonium [mitochondrion]. ammonia transport, mitochondria, no gene assigned.
- Protoheme [cytoplasm] <-> Protoheme [mitochondrion]. protoheme transport (mitochondria), no gene assigned.
- Palmitoyl-CoA (n-C16:0CoA) [mitochondrion] <-> Palmitoyl-CoA (n-C16:0CoA) [cytoplasm]. palmitoyl-CoA transport (mitochondria), no gene assigned.
- Propionate (n-C3:0) [cytoplasm] <-> Propionate (n-C3:0) [mitochondrion]. propanoate transport, mitochondria, no gene assigned.
- Propanoyl-CoA [cytoplasm] <-> Propanoyl-CoA [mitochondrion]. propanoyl-CoA transport, mitochondria, no gene assigned.
- H+ [cytoplasm] + L-Proline [cytoplasm] <-> H+ [mitochondrion] + L-Proline [mitochondrion]. Proline/H+ symporter, mitochondrial, encoded by genemark_Scaffold_243-abinit-gene-0.28.
- Pyruvate [mitochondrion] -> Pyruvate [cytoplasm]. pyruvate transport by free diffusion, mitochondrial, no gene assigned.
- H+ [cytoplasm] + 5,6,7,8-Tetrahydrofolate [cytoplasm] <-> H+ [mitochondrion] + 5,6,7,8-Tetrahydrofolate [mitochondrion]. Tetrahydrofolate uptake carrier, mitochondria, no gene assigned.

Genes: maker_Scaffold_995-augustus-gene-0.92, maker_Scaffold_1611-augustus-gene-0.43, genemark_Scaffold_637-abinit-gene-0.24, maker_Scaffold_97-snap-gene-0.144, maker_Scaffold_899-augustus-gene-0.126, maker_Scaffold_300-augustus-gene-0.50, genemark_Scaffold_243-abinit-gene-0.28